One subsystem of 699034.5 (emmamglass/PATHGENN), a genome-scale metabolic model of Clostridioides difficile BI1: 8 reactions and 10 genes.
The model file names no subsystems; reactions are grouped by the subsystem or pathway that their identifiers have in BiGG, VMH, KEGG or MetaCyc, so a group may be only a fragment of its pathway.
The model names genes by KEGG entries, such as pdc:CDIF630_03291. These are probably homologs, not this organism's own genes.

- cis-3-Chloro-2-propene-1-ol + NAD <-> cis-3-Chloroallyl aldehyde + NADH + H+ in the cytosol. cis-3-Chloro-2-propene-1-ol:NAD+ oxidoreductase (EC 1.1.1.1), encoded by pdc:CDIF630_03291 or toc:Toce_0214 or pfu:PF0075 or cdc:CD196_2753 or cdc:CD196_0353.
- H2O + cis-3-Chloroallyl aldehyde -> cis-3-Chloroacrylic acid + 3 H+ in the cytosol. rxn06890 (EC 1.2.1.3), encoded by cdc:CD196_2070.
- 2-Chloroethanal + H2O + NAD <-> Chloroacetic acid + NADH + 2 H+ in the cytosol. Chloroacetaldehyde:NAD+ oxidoreductase (EC 1.2.1.-, 1.2.1.3), encoded by cdc:CD196_2070.
- Ethyne + H2O + ATP + H+ + Reducedferredoxin <-> Ethylene + ADP + Phosphate + Oxidizedferredoxin in the cytosol. Reduced Ferredoxin:Acetylene Oxidoreductase (Atp-Hydrolysing) (EC 1.18.6.1), encoded by metf:CFE53_03355 or mzi:HWN40_01995.
- PCE + H+ <-> TCE + Cl- in the cytosol. rxn03790 (EC 1.97.1.8), encoded by shal:SHALO_1495.
- TCE + H+ <-> cis-1,2-Dichloroethene + Cl- in the cytosol. rxn03792 (EC 1.97.1.8), encoded by shal:SHALO_1495.
- H+ + TCE <-> trans-1,2-Dichloroethene + Cl- in the cytosol. rxn03791 (EC 1.97.1.8), encoded by shal:SHALO_1495.
- H2O + NAD + Formaldehyde <-> NADH + Formate + 2 H+ in the cytosol. Formaldehyde dehydrogenase (EC 1.2.1.46), encoded by malk:MalAC0309_0109.

Genes: pdc:CDIF630_03291, toc:Toce_0214, pfu:PF0075, cdc:CD196_2753, cdc:CD196_0353, cdc:CD196_2070, metf:CFE53_03355, mzi:HWN40_01995, shal:SHALO_1495, malk:MalAC0309_0109

Subsystem: Chloroalkane and chloroalkene degradation